Ubiquinone and other terpenoid-quinone biosynthesis in Campylobacter curvus (strain 525.92)
Subsystem of Path2Models BMID000000141937, a genome-scale metabolic model of Campylobacter curvus (strain 525.92). It holds 9 reactions and 6 genes.
The model assigns no subsystems; reactions are grouped by the KEGG pathway of their KEGG reaction, so a group may be only a fragment of its pathway. Arrows are two-way because the pipeline did not curate directions.

reaction | equation | compartment | EC | gene rule | PMID
4-hydroxy-3-polyprenylbenzoate carboxy-lyase | H(+) + 4-Hydroxy-3-polyprenylbenzoate <-> CO(2) + 2-Polyprenylphenol | intracellular | 4.1.1.- | CCV52592_0770 or CCV52592_1096 | -
3-octaprenyl-4-hydroxybenzoate carboxy-lyase | H(+) + 4-hydroxy-3-octaprenylbenzoate <-> CO(2) + 2-octaprenylphenol | intracellular | 4.1.1.- | CCV52592_0770 or CCV52592_1096 | -
R06859 | H(+) + Phylloquinone + S-adenosyl-L-homocysteine <-> S-adenosyl-L-methionine + demethylphylloquinone | intracellular | 2.1.1.163 | CCV52592_1674 | -
S-adenosyl-L-methione:demethylmenaquinone methyltransferase | H(+) + S-adenosyl-L-homocysteine + Menaquinone <-> S-adenosyl-L-methionine + 2-Demethylmenaquinone | intracellular | 2.1.1.163 | CCV52592_1674 | -
R08774 | S-adenosyl-L-homocysteine + 2-Polyprenyl-3-methyl-6-methoxy-1,4-benzoquinone <-> S-adenosyl-L-methionine + 2-Polyprenyl-6-methoxy-1,4-benzoquinone | intracellular | 2.1.1.201 | CCV52592_1674 | -
methyltransferase | H(+) + S-adenosyl-L-homocysteine + 2-Octaprenyl-3-methyl-6-methoxy-1,4-benzoquinone <-> S-adenosyl-L-methionine + 6-methoxy-2-octaprenyl-1,4-benzoquinone | intracellular | 2.1.1.163, 2.1.1.201 | CCV52592_1674 | -
L-tyrosine:2-oxoglutarate aminotransferase | 2-oxoglutarate + L-tyrosine zwitterion <-> 3-(4-hydroxyphenyl)pyruvate + L-glutamate | intracellular | 2.6.1.1, 2.6.1.5, 2.6.1.57, 2.6.1.9 | CCV52592_1667 | -
Polyisopentenylpyrolinate:4-hydroxybenzoate nonaprenyltransferase | H(+) + diphosphate(3-) + 4-Hydroxy-3-polyprenylbenzoate <-> 4-hydroxybenzoate + all-trans-Polyprenyl diphosphate | intracellular | 2.5.1.-, 2.5.1.39 | CCV52592_0818 | -
all-trans-octaprenyl-diphosphate:4-hydroxybenzoate 3-octaprenyltransferase | 4-hydroxybenzoate + all-trans-Octaprenyl diphosphate <-> diphosphate(3-) + 4-hydroxy-3-octaprenylbenzoate | intracellular | 2.5.1.-, 2.5.1.39 | CCV52592_0818 or MetaCyc_GJ9P_796_MONOMER | -